Cardiolipin Biosynthesis CL(10:0/16:0/16:1(9Z)/20:1(11Z)) (PW005206)

Organism: Saccharomyces cerevisiae S288C
Source: YMDB

Reactions of these enzymes among the pathway's metabolites
1. PA(10:0/16:0) + Hydrogen Ion + Cytidine triphosphate => Pyrophosphate + CDP-DG(10:0/16:0); enzyme: Phosphatidate cytidylyltransferase (CDS1), Phosphatidate cytidylyltransferase, mitochondrial (TAM41)
2. CDP-DG(10:0/16:0) + Glycerol 3-phosphate => PGP(16:0/16:0) + Hydrogen Ion + Cytidine monophosphate; enzyme: CDP-diacylglycerol--glycerol-3-phosphate 3-phosphatidyltransferase (PGS1)
3. PGP(16:0/16:0) + water => phosphate + PG(16:0/16:0); enzyme: Phosphatidylglycerophosphatase GEP4, mitochondrial (GEP4)
4. PG(16:0/16:0) + CDP-DG(16:1(9Z)/20:1(11Z)) => Cytidine monophosphate + Hydrogen Ion + CL(10:0/16:0/16:1(9Z)/20:1(11Z)); enzyme: Cardiolipin synthase (CRD1)
5. CL(10:0/16:0/16:1(9Z)/20:1(11Z)) => 1-MLCL(0:0/10:0/16:0/16:1(9Z)); enzyme: Cld1p (N1P9W4)
6. 2-MLCL(10:0/16:0/16:1(9Z)/0:0) => CL(10:0/16:0/16:1(9Z)/20:1(11Z)); enzyme: Taz1p (N1NWI7)

Proteins
Probable 1-acyl-sn-glycerol-3-phosphate acyltransferase (SLC1, YDL052C, P33333); Glycerol-3-phosphate O-acyltransferase 1 (GPT1, YBL011W, P32784); Glycerol-3-phosphate O-acyltransferase 2 (GPT2, YKR067W, P36148); Lysophospholipid acyltransferase (ALE1, YOR175C, Q08548); CDP-diacylglycerol--glycerol-3-phosphate 3-phosphatidyltransferase (PGS1, YCL004W, P25578); Phosphatidate cytidylyltransferase (CDS1, YBR029C, P38221); Cardiolipin synthase (CRD1, YDL142C, Q07560); Lipase 5 (TGL5, YOR081C, Q12043); Lipase 4 (TGL4, YKR089C, P36165); Phosphatidylglycerophosphatase GEP4, mitochondrial (GEP4, YHR100C, P38812); Taz1p (N1NWI7); Cld1p (N1P9W4); Mitochondrial distribution and morphology protein 35 (MDM35, YKL053C-A, O60200); Mitochondrial distribution and morphology protein 10 (MDM10, YAL010C, P18409); Maintenance of mitochondrial morphology protein 1 (MMM1, YLL006W, P41800); Mitochondrial distribution and morphology protein 34 (MDM34, YGL219C, P53083); Phosphatidate cytidylyltransferase, mitochondrial (TAM41, YGR046W, P53230); Protein UPS1, mitochondrial (UPS1, YLR193C, Q05776); Lysophosphatidic acid:oleoyl-CoA acyltransferase 1 (LOA1, YPR139C, Q06508); Mitochondrial distribution and morphology protein 12 (MDM12, YOL009C, Q92328)

Metabolites
Coenzyme A; Glycerol 3-phosphate; Pyrophosphate; LPA(16:0/0:0); Cytidine triphosphate; Palmityl-CoA; Dihydroxyacetone phosphate; Cytidine monophosphate; NADPH; NADP; hexadec-2-enoyl-CoA; palmitoyl-CoA; hydron; water; phosphate; PA(16:0/16:1(9Z)); CL(10:0/16:0/16:1(9Z)/20:1(11Z)); 1-MLCL(0:0/10:0/16:0/16:1(9Z)); 2-MLCL(10:0/16:0/16:1(9Z)/0:0); CDP-DG(10:0/16:0); CDP-DG(16:1(9Z)/20:1(11Z)); PA(10:0/16:0); PGP(16:0/16:0); PG(16:0/16:0); Glycerone phosphate